Metabolism of xenobiotics by cytochrome P450 in Gardnerella vaginalis 284V
Subsystem of 698950.3 (emmamglass/bacterialvaginosis_interactions), a genome-scale metabolic model of Gardnerella vaginalis 284V. It holds 20 reactions and 2 genes.
The model file names no subsystems; reactions are grouped by the subsystem or pathway that their identifiers have in BiGG, VMH, KEGG or MetaCyc, so a group may be only a fragment of its pathway.
Gene identifiers with a prefix, such as gvg:HMPREF0421_20841, appear to be sequence matches in KEGG and can belong to other species.

1. Trichloroethanol:NAD+ oxidoreductase (rxn32682_c), EC 1.1.1.1
   NADH + Chloral hydrate + H+ <-> H2O + NAD + Trichloroethanol  (cytosol)
   Genes: gvg:HMPREF0421_20841

2. glutathione-S-transferase (rxn16246_c), EC 2.5.1.18
   2,3-Epoxyaflatoxin B1 + GSH <-> Aflatoxin B1exo-8,9-epoxide-GSH  (cytosol)
   Genes: abs:AZOBR_p1130155

3. 1,1-Dichloroethylene-Epoxide:Glutathione S-(Chloroepoxyethyl)Transferase [2-(S-Glutathionyl)Acetyl-Chloride-Forming] (rxn04895_c), EC 2.5.1.18
   2,2-Dichlorooxirane + GSH <-> 2-(S-Glutathionyl)acetyl chloride + H+ + Cl-  (cytosol)
   Genes: abs:AZOBR_p1130155

4. Trichloroethene:Glutathione S-(1,2-Dichlorovinyl)Transferase (rxn04903_c), EC 2.5.1.18
   TCE + GSH <-> DCVG + H+ + Cl-  (cytosol)
   Genes: abs:AZOBR_p1130155

5. 2-(S-Glutathionyl)Acetyl-Chloride:Glutathione 2-(S-Glutathionyl)Acetyltransferase (rxn07181_c), EC 2.5.1.18
   GSH + 2-(S-Glutathionyl)acetyl chloride <-> 2-(S-Glutathionyl)acetyl glutathione + H+ + Cl-  (cytosol)
   Genes: abs:AZOBR_p1130155

6. Chloroacetyl-Chloride:Glutathione S-Chloroacetyltransferase (rxn04896_c), EC 2.5.1.18
   Chloroacetyl chloride + GSH <-> S-(2-Chloroacetyl)glutathione + H+ + Cl-  (cytosol)
   Genes: abs:AZOBR_p1130155

7. 1-Nitro-5-Hydroxy-6-Glutathionyl-5,6-Dihydronaphthalene Glutathione-Lyase (Epoxide-Forming) (rxn04832_c), EC 2.5.1.18
   1-Nitronaphthalene-5,6-oxide + GSH <-> 1-Nitro-5-hydroxy-6-glutathionyl-5,6-dihydronaphthalene  (cytosol)
   Genes: abs:AZOBR_p1130155

8. 1-Nitro-7-Hydroxy-8-Glutathionyl-7,8-Dihydronaphthalene Glutathione-Lyase (Epoxide-Forming) (rxn04830_c), EC 2.5.1.18
   1-Nitronaphthalene-7,8-oxide + GSH <-> 1-Nitro-7-hydroxy-8-glutathionyl-7,8-dihydronaphthalene  (cytosol)
   Genes: abs:AZOBR_p1130155

9. 2,3-Dihydro-2-S-Glutathionyl-3-Hydroxy Bromobenzene Glutathione-Lyase (Epoxide-Forming) (rxn04873_c), EC 2.5.1.18
   Bromobenzene-2,3-oxide + GSH <-> 2,3-Dihydro-2-S-glutathionyl-3-hydroxy bromobenzene  (cytosol)
   Genes: abs:AZOBR_p1130155

10. 7,8-dihydro-7-hydroxy-8-S-glutathionyl-benzo[a]pyrene hydrolase (rxn15652_c), EC 2.5.1.18
   Benzo[a]pyrene-cis-7,8-dihydrodiol + GSH <-> 7,8-Dihydro-7-hydroxy-8-S-glutathionyl-benzo[a]pyrene + H2O  (cytosol)
   Genes: abs:AZOBR_p1130155

11. (1S)-Hydroxy-(2S)-Glutathionyl-1,2-Dihydronaphthalene Glutathione-Lyase (Epoxide-Forming) (rxn04811_c), EC 2.5.1.18
   (1S,2R)-Naphthalene epoxide + GSH <-> (1S)-Hydroxy-(2S)-glutathionyl-1,2-dihydronaphthalene  (cytosol)
   Genes: abs:AZOBR_p1130155

12. S-(2,2-Dichloro-1-Hydroxy)Ethyl-Glutathione 2,2-Dichloroacetaldehyde-Lyase (Glutathione-Forming) (rxn04894_c), EC 2.5.1.18
   2,2-Dichloroacetaldehyde + GSH <-> S-(2,2-Dichloro-1-hydroxy)ethyl glutathione  (cytosol)
   Genes: abs:AZOBR_p1130155

13. 4,5-Dihydro-4-Hydroxy-5-S-Glutathionyl-Benzo[A]Pyrene Glutathione-Lyase (Epoxide-Forming) (rxn04886_c), EC 2.5.1.18
   Benzo[a]pyrene-4,5-oxide + GSH <-> 4,5-Dihydro-4-hydroxy-5-S-glutathionyl-benzo[a]pyrene  (cytosol)
   Genes: abs:AZOBR_p1130155

14. 2-Bromoacetaldehyde:Glutathione S-(Formylmethyl)Transferase (rxn31883_c), EC 2.5.1.18
   2-Bromoacetaldehyde + GSH <-> HBr + S-(Formylmethyl)glutathione + H+  (cytosol)
   Genes: abs:AZOBR_p1130155

15. 1,2-Dibromoethane:Glutathione Ethylenetransferase (rxn32152_c), EC 2.5.1.18
   1,2-Dibromoethane + GSH <-> Glutathione episulfonium ion + H+ + 2 HBr  (cytosol)
   Genes: abs:AZOBR_p1130155

16. (1R)-Glutathionyl-(2R)-Hydroxy-1,2-Dihydronaphthalene Glutathione-Lyase (Epoxide-Forming) (rxn04810_c), EC 2.5.1.18
   GSH + (1S,2R)-Naphthalene epoxide <-> (1R)-Glutathionyl-(2R)-hydroxy-1,2-dihydronaphthalene  (cytosol)
   Genes: abs:AZOBR_p1130155

17. 3,4-Dihydro-3-Hydroxy-4-S-Glutathionyl Bromobenzene Glutathione-Lyase (Epoxide-Forming) (rxn04872_c), EC 2.5.1.18
   Bromobenzene-3,4-oxide + GSH <-> 3,4-Dihydro-3-hydroxy-4-S-glutathionyl bromobenzene  (cytosol)
   Genes: abs:AZOBR_p1130155

18. 1-Nitro-5-Glutathionyl-6-Hydroxy-5,6-Dihydronaphthalene Glutathione-Lyase (Epoxide-Forming) (rxn04833_c), EC 2.5.1.18
   GSH + 1-Nitronaphthalene-5,6-oxide <-> 1-Nitro-5-glutathionyl-6-hydroxy-5,6-dihydronaphthalene  (cytosol)
   Genes: abs:AZOBR_p1130155

19. (1R)-Hydroxy-(2R)-Glutathionyl-1,2-Dihydronaphthalene Glutathione-Lyase (Epoxide-Forming) (rxn04809_c), EC 2.5.1.18
   (1R,2S)-Naphthalene epoxide + GSH <-> (1R)-Hydroxy-(2R)-glutathionyl-1,2-dihydronaphthalene  (cytosol)
   Genes: abs:AZOBR_p1130155

20. 1-Nitro-7-Glutathionyl-8-Hydroxy-7,8-Dihydronaphthalene Glutathione-Lyase (Epoxide-Forming) (rxn04831_c), EC 2.5.1.18
   GSH + 1-Nitronaphthalene-7,8-oxide <-> 1-Nitro-7-glutathionyl-8-hydroxy-7,8-dihydronaphthalene  (cytosol)
   Genes: abs:AZOBR_p1130155